2015_07_15_model (marichards/methanococcus): Biotin Biosynthesis
Organism: an organism or community that the file does not name
4 reactions and 4 genes.

1. 6-Carboxyhyxanoate:CoA ligase (AMP-forming), EC 6.2.1.14
   H + CoA + ATP + Pimelate => PPi + AMP + Pimeloyl-CoA  (cytosol)
   Genes: mmp1575

2. S-Adenosyl-L-methionine:8-amino-7-oxononanoate aminotransferase, EC 2.6.1.62
   S-Adenosyl-L-methionine + 8-Amino-7-oxononanoate <=> 7-8-Diaminononanoate + S-Adenosyl-4-methylthio-2-oxobutanoate  (cytosol)
   Genes: mmp0865

3. 7,8-Diaminononanoate:carbon-dioxide cyclo-ligase, EC 6.3.3.3
   CO2 + ATP + 7-8-Diaminononanoate => 3 H + Phosphate + ADP + Dethiobiotin  (cytosol)
   Genes: mmp1573

4. Biotin synthase, EC 2.8.1.6
   S-Adenosyl-L-methionine + Dethiobiotin + S => H + L-Methionine + 5'-Deoxyadenosine + BIOT  (cytosol)
   Genes: mmp1238